E. coli iJR904 (bioasp/meneco-pp): genome-scale metabolic model of an organism or community that the file does not name
File 2262.sbml in the GitHub repository bioasp/meneco-pp.

The model has 737 reactions, 904 metabolites and 0 genes. Metabolites by compartment: cytosol 618, boundary 143, extraorganism 143.
The model file names no subsystems; reactions are grouped by the subsystem or pathway that their identifiers have in BiGG, VMH, KEGG or MetaCyc, so a group may be only a fragment of its pathway.

Subsystems (reactions, genes):
- Exchange/demand reaction: 86, 0
- Cofactor and Prosthetic Group Biosynthesis: 85, 0
- Alternate Carbon Metabolism: 80, 0
- Transport: 63, 0
- Transport, extracellular: 61, 0
- Nucleotide Salvage Pathway: 57, 0
- Cell Envelope Biosynthesis: 37, 0
- Arginine and proline metabolism: 34, 0
- Oxidative Phosphorylation: 26, 0
- Purine and Pyrimidine Biosynthesis: 15, 0
- Tyrosine, Tryptophan, and Phenylalanine Metabolism: 15, 0
- Membrane Lipid Metabolism: 14, 0
- Glycolysis / Gluconeogenesis: 14, 0
- Lipopolysaccharide Biosynthesis / Recycling: 12, 0
- Reactions with no subsystem: 11, 0
- Valine, leucine, and isoleucine metabolism: 10, 0
- Citric Acid Cycle: 9, 0
- Threonine and Lysine Metabolism: 8, 0
- Methionine Metabolism: 7, 0
- Pentose phosphate pathway: 7, 0
- Histidine metabolism: 7, 0
- Folate Metabolism: 6, 0
- Pyruvate metabolism: 5, 0
- Cysteine Metabolism: 5, 0
- Alanine and Aspartate Metabolism: 5, 0
- Exchange and demand reactions: 5, 0
- Anaplerotic Reactions: 5, 0
- Glycerophospholipid metabolism: 4, 0
- Fatty Acid Metabolism: 3, 0
- Putative Transporters: 3, 0
- Glutamate metabolism: 3, 0
- Glyoxylate Metabolism: 3, 0
- Methylglyoxal Metabolism: 3, 0
- Nitrogen metabolism: 2, 0
- Glycine, serine, alanine, and threonine metabolism: 2, 0
- Glycine and Serine Metabolism: 2, 0
- Alternate Carbon: 1, 0
- Methionine and cysteine metabolism: 1, 0
- ARG transport: 1, 0
- ATP-driven transport: 1, 0
- Sulfite metabolism: 1, 0
- Galactose metabolism: 1, 0
- Butanoate metabolism: 1, 0
- Energy Metabolism: 1, 0
- Ubiquinone and other terpenoid-quinone biosynthesis: 1, 0
- Propanoate metabolism: 1, 0
- Oxidoreduction of electron transfer metabolites: 1, 0
- ORN transport: 1, 0
- Vitamin B6 metabolism: 1, 0
- Phenylalanine metabolism: 1, 0
- Peptidoglycan Metabolism: 1, 0
- Purine synthesis: 1, 0
- PEP-dependent transporter: 1, 0
- Selenoamino acid metabolism: 1, 0
- ROS Detoxification: 1, 0
- SUCC transport: 1, 0
- FUM transport: 1, 0
- Starch and sucrose metabolism: 1, 0
- Glyoxylate and dicarboxylate metabolism: 1, 0